Lactobacillus rhamnosus strain Pen (Tjmoutinho/Lactobacillus): Arginine and proline metabolism
Organism: Lacticaseibacillus rhamnosus
12 reactions and 8 genes.
The model file names no subsystems; reactions are grouped by the subsystem or pathway that their identifiers have in BiGG, VMH, KEGG or MetaCyc, so a group may be only a fragment of its pathway.

1. ATP:L-glutamate 5-phosphotransferase, EC 2.7.2.11
   ATP + L-Glutamate <-> ADP + L-Glutamyl 5-phosphate  (cytosol)
   Genes: 47715_._277_._peg_._760

2. L-glutamate-5-semialdehyde:NADP+ 5-oxidoreductase (phosphorylating), EC 1.2.1.41
   NADPH + H+ + L-Glutamyl 5-phosphate -> NADP + Phosphate + L-Glutamate5-semialdehyde  (cytosol)
   Genes: 47715_._277_._peg_._761

3. L-glutamate 5-semialdehyde dehydratase (spontaneous)
   L-Glutamate5-semialdehyde -> H2O + H+ + 1-Pyrroline-5-carboxylate  (cytosol)

4. L-Proline:NADP+ 5-oxidoreductase, EC 1.5.1.2
   NADP + L-Proline <-> NADPH + 2 H+ + 1-Pyrroline-5-carboxylate  (cytosol)
   Genes: 47715_._277_._peg_._1301

5. L-Proline:NAD+ 5-oxidoreductase, EC 1.5.1.2
   NAD + L-Proline <-> NADH + 2 H+ + 1-Pyrroline-5-carboxylate  (cytosol)
   Genes: 47715_._277_._peg_._1301

6. L-Ornithine:2-oxo-acid aminotransferase, EC 2.6.1.13
   L-Glutamate + L-Glutamate5-semialdehyde -> 2-Oxoglutarate + Ornithine  (cytosol)

7. L-ornithine carboxy-lyase (putrescine-forming), EC 4.1.1.17
   Ornithine + H+ -> CO2 + Putrescine  (cytosol)
   Genes: 47715_._277_._peg_._1472 or 47715_._277_._peg_._68

8. L-Arginine:4-aminobutanoate amidinotransferase, EC 2.1.4.1
   L-Arginine + GABA <-> Ornithine + 4-Guanidinobutanoate  (cytosol)
   Genes: 47715_._277_._peg_._373

9. gamma-glutamyl-gamma aminobutyric acid dehydrogenase, EC 1.2.1.-
   H2O + NADP + gamma-glutamyl-gamma-butyraldehyde -> NADPH + 2 H+ + gamma-Glutamyl-GABA  (cytosol)
   Genes: 47715_._277_._peg_._64

10. 4-Guanidinobutanamide amidohydrolase, EC 3.5.1.4
   H2O + 4-Guanidinobutanamide -> NH3 + 4-Guanidinobutanoate  (cytosol)
   Genes: 47715_._277_._peg_._190

11. 4-aminobutanal:NAD+ 1-oxidoreductase, EC 1.2.1.-, 1.2.1.19, 1.2.1.3
   H2O + NAD + 4-Aminobutanal -> NADH + 2 H+ + GABA  (cytosol)
   Genes: 47715_._277_._peg_._64

12. rxn05126, EC 1.2.1.-
   H2O + NAD + gamma-glutamyl-gamma-butyraldehyde -> NADH + 2 H+ + gamma-Glutamyl-GABA  (cytosol)
   Genes: 47715_._277_._peg_._64